AGORA2 Staphylococcus aureus M0330: Starch and sucrose metabolism
Organism: Staphylococcus aureus M0330
5 reactions and 3 genes.

reaction | equation | compartment | EC | gene rule | PMID
FFSD: beta-fructofuranosidase | H2O + Sucrose 6-phosphate → D-Fructose + D-Glucose 6-phosphate | cytosol | 3.2.1.26 | - | -
MALT: Alpha-Glucosidase | H2O + Maltose → 2 D-glucose | cytosol | 3.2.1.20 | SYM_RS14475 | -
MALT6PH: maltose-6-phosphate hydrolase | H2O + Maltose 6-phosphate → D-Glucose 6-phosphate + D-glucose | cytosol | 3.2.1.122 | - | -
MALTATr: maltose O-acetyltransferase | Acetyl-CoA + Maltose ⇌ Acetyl-maltose + CoA | cytosol | 2.3.1.79 | SYM_RS06495 | -
TRE6PH: trehalose-6-phosphate hydrolase | H2O + alpha,alpha-Trehalose 6-phosphate → D-Glucose 6-phosphate + D-glucose | cytosol | 3.2.1.93 | SYM_RS09405 | -

Genes: SYM_RS14475, SYM_RS06495, SYM_RS09405